Glycolysis / Gluconeogenesis in Blautia obeum 2 (metagenomic species pangenome msp_0722)
Subsystem of Gut microbiome atlas model msp_0722, a genome-scale metabolic model of Blautia obeum 2 (metagenomic species pangenome msp_0722). It holds 20 reactions.
The model file names no subsystems; reactions are grouped by the subsystem or pathway that their identifiers have in BiGG, VMH, KEGG or MetaCyc, so a group may be only a fragment of its pathway.

- ATP + Oxaloacetate + H+ -> ADP + CO2 + Phosphoenolpyruvate in the cytosol. ATP:oxaloacetate carboxy-lyase (transphosphorylating) (EC 4.1.1.49), no gene assigned.
- ADP + Phosphoenolpyruvate -> ATP + Pyruvate in the cytosol. ATP:pyruvate O2-phosphotransferase (EC 2.7.1.40), no gene assigned.
- Pyruvate + TPP + H+ -> CO2 + 2-Hydroxyethyl-ThPP in the cytosol. pyruvate:thiamin diphosphate acetaldehydetransferase (EC 1.2.4.1, 2.2.1.6, 4.1.1.1), no gene assigned.
- CoA + Pyruvate + 2 Oxidizedferredoxin -> CO2 + Acetyl-CoA + 2 H+ + 2 Reducedferredoxin in the cytosol. pyruvate:ferredoxin 2-oxidoreductase (CoA-acetylating) (EC 1.2.7.1), no gene assigned.
- ATP + CoA + Acetate <-> ADP + Phosphate + Acetyl-CoA in the cytosol. Acetate:CoA ligase (ADP-forming) (EC 6.2.1.13), no gene assigned.
- 2-Phospho-D-glycerate <-> H2O + Phosphoenolpyruvate in the cytosol. 2-Phospho-D-glycerate hydro-lyase (EC 4.2.1.11), no gene assigned.
- NADP + Ethanol <-> NADPH + H+ + Acetaldehyde in the cytosol. Ethanol:NADP+ oxidoreductase (EC 1.1.1.2, 1.1.1.71), no gene assigned.
- H2O + NAD + Acetaldehyde -> NADH + Acetate + 2 H+ in the cytosol. Acetaldehyde:NAD+ oxidoreductase (EC 1.2.1.3, 1.2.1.5), no gene assigned.
- ATP + CoA + Acetate + H+ -> PPi + AMP + Acetyl-CoA in the cytosol. Acetate:CoA ligase (AMP-forming) (EC 6.2.1.1), no gene assigned.
- NAD + Ethanol <-> NADH + H+ + Acetaldehyde in the cytosol. Ethanol:NAD+ oxidoreductase (EC 1.1.1.1, 1.1.1.71), no gene assigned.
- Glucose-1-phosphate <-> D-glucose-6-phosphate in the cytosol. alpha-D-Glucose 1-phosphate 1,6-phosphomutase (EC 5.4.2.2, 5.4.2.5), no gene assigned.
- D-glucose-6-phosphate <-> beta-D-Glucose 6-phosphate in the cytosol. alpha-D-Glucose 6-phosphate ketol-isomerase (EC 5.1.3.15, 5.3.1.9), no gene assigned.
- Glyceraldehyde3-phosphate <-> Glycerone-phosphate in the cytosol. D-Glyceraldehyde-3-phosphate ketol-isomerase (EC 5.3.1.1), no gene assigned.
- NAD + Phosphate + Glyceraldehyde3-phosphate <-> NADH + 1,3-Bisphospho-D-glycerate in the cytosol. D-Glyceraldehyde-3-phosphate:NAD+ oxidoreductase(phosphorylating) (EC 1.2.1.12, 1.2.1.13, 1.2.1.59), no gene assigned.
- NADP + Phosphate + Glyceraldehyde3-phosphate <-> NADPH + 1,3-Bisphospho-D-glycerate in the cytosol. D-Glyceraldehyde-3-phosphate:NADP+ oxidoreductase(phosphorylating) (EC 1.2.1.12, 1.2.1.13, 1.2.1.59), no gene assigned.
- ADP + 1,3-Bisphospho-D-glycerate -> ATP + H+ + 3-Phosphoglycerate in the cytosol. ATP:3-phospho-D-glycerate 1-phosphotransferase (EC 2.7.2.3), no gene assigned.
- 2-Phospho-D-glycerate <-> 3-Phosphoglycerate in the cytosol. 2-Phospho-D-glycerate 2,3-phosphomutase (EC 5.4.2.1, 5.4.2.4), no gene assigned.
- D-Glucose <-> beta-D-Glucose in the cytosol. alpha-D-Glucose 1-epimerase (EC 5.1.3.3), no gene assigned.
- ATP + beta-D-Glucose -> ADP + beta-D-Glucose 6-phosphate in the cytosol. ATP:D-glucose 6-phosphotransferase (EC 2.7.1.1, 2.7.1.2), no gene assigned.
- D-Glucose + H+ + Protein N-pros-phosphohistidine -> D-glucose-6-phosphate + Protein histidine in the cytosol. Protein-N(pai)-phosphohistidine:sugar N(pai)-phosphotransferase (EC 2.7.1.69), no gene assigned.